Transport reactions in Homo sapiens (part 8 of 19)
Subsystem of Generic genome-scale metabolic model of Homo sapiens (WalhoutLab/eFPA), a genome-scale metabolic model of Homo sapiens. It holds 4208 reactions and 606 genes.

reaction | equation | compartment | EC | gene rule | PMID
HMR_5695 | Na+ [extracellular] + serine [cytosol] + tyrosine [extracellular] => Na+ [cytosol] + serine [extracellular] + tyrosine [cytosol] | several | - | SLC7A6 | 14770309, 14770310
HMR_5643 | Na+ [extracellular] + serine [extracellular] + valine [cytosol] => Na+ [cytosol] + serine [cytosol] + valine [extracellular] | several | - | SLC7A6 or SLC7A5 | 14770309, 14770310
HMR_5770 | Na+ [extracellular] + serine [cytosol] + valine [extracellular] => Na+ [cytosol] + serine [extracellular] + valine [cytosol] | several | - | SLC7A6 | 14770309, 14770310
HMR_5644 | Na+ [extracellular] + serine [extracellular] + threonine [cytosol] => Na+ [cytosol] + serine [cytosol] + threonine [extracellular] | several | - | SLC7A6 or SLC1A5 or SLC1A4 | 14770309, 14770310
HMR_5785 | Na+ [extracellular] + serine [cytosol] + threonine [extracellular] => Na+ [cytosol] + serine [extracellular] + threonine [cytosol] | several | - | SLC7A6 or SLC1A5 or SLC1A4 | 14770309, 14770310
HMR_6374 | H+ [extracellular] + serine [extracellular] => H+ [cytosol] + serine [cytosol] | several | - | SLC36A1 or SLC36A4 or SLC36A3 or SLC36A2 | 12748860
HMR_8687 | cystine [extracellular] + serine [cytosol] => cystine [cytosol] + serine [extracellular] | several | - | SLC7A9 and SLC7A6 and SLC3A1 | -
HMR_6375 | Na+ [extracellular] + serine [extracellular] => Na+ [cytosol] + serine [cytosol] | several | - | SLC6A15 or SLC38A1 or SLC38A2 or SLC38A4 or SLC6A19 or SLC6A14 | 12845534, 10823827, 11452978, 15632147
HMR_5114 | serine [cytosol] => serine [mitochondria] | several | - | SFXN1 or SFXN3 | 30442778
HMR_4468 | serine [cytosol] <=> serine [peroxisome] | several | - | - | -
HMR_6381 | H+ [cytosol] + Na+ [extracellular] + serine [extracellular] => H+ [extracellular] + Na+ [cytosol] + serine [cytosol] | several | - | SLC38A5 or SLC38A1 or SLC38A2 or SLC38A4 or SLC6A14 | 12845534
HMR_8735 | H+ [cytosol] + 2 Na+ [extracellular] + serine [extracellular] => H+ [extracellular] + 2 Na+ [cytosol] + serine [cytosol] | several | - | SLC38A5 | -
HMR_9600 | chloride [extracellular] + 2 Na+ [extracellular] + serine [extracellular] => chloride [cytosol] + 2 Na+ [cytosol] + serine [cytosol] | several | - | SLC6A9 or SLC6A14 | -
Serine Transport by B0At3 | chloride [extracellular] + Na+ [extracellular] + serine [extracellular] => chloride [cytosol] + Na+ [cytosol] + serine [cytosol] | several | - | CLTRN and SLC6A18 | -
HMR_5530 | threonine [cytosol] + tryptophan [extracellular] <=> threonine [extracellular] + tryptophan [cytosol] | several | - | SLC7A5 or ABCA1 | 14770309, 14770310
HMR_5326 | Na+ [extracellular] + threonine [extracellular] => Na+ [cytosol] + threonine [cytosol] | several | - | SLC6A15 or SLC38A1 or SLC38A2 or SLC38A4 or SLC6A14 | 12845534, 10823827, 11452978, 15632147
HMR_5547 | threonine [cytosol] + tyrosine [extracellular] <=> threonine [extracellular] + tyrosine [cytosol] | several | - | SLC7A5 or SLC4A5 | 14770309, 14770310
HMR_5572 | threonine [cytosol] + valine [extracellular] <=> threonine [extracellular] + valine [cytosol] | several | - | SLC7A5 | 14770309, 14770310
HMR_5787 | Na+ [extracellular] + threonine [extracellular] + tryptophan [cytosol] => Na+ [cytosol] + threonine [cytosol] + tryptophan [extracellular] | several | - | SLC7A6 | 14770309, 14770310
HMR_5674 | Na+ [extracellular] + threonine [cytosol] + tryptophan [extracellular] => Na+ [cytosol] + threonine [extracellular] + tryptophan [cytosol] | several | - | SLC7A6 or SLC7A5 | 14770309, 14770310
HMR_5789 | Na+ [extracellular] + threonine [extracellular] + tyrosine [cytosol] => Na+ [cytosol] + threonine [cytosol] + tyrosine [extracellular] | several | - | SLC7A6 | 14770309, 14770310
HMR_5704 | Na+ [extracellular] + threonine [cytosol] + tyrosine [extracellular] => Na+ [cytosol] + threonine [extracellular] + tyrosine [cytosol] | several | - | SLC7A6 | 14770309, 14770310
HMR_5792 | Na+ [extracellular] + proline [cytosol] + threonine [extracellular] => Na+ [cytosol] + proline [extracellular] + threonine [cytosol] | several | - | SLC7A6 | 14770309, 14770310
HMR_5742 | Na+ [extracellular] + proline [extracellular] + tryptophan [cytosol] => Na+ [cytosol] + proline [cytosol] + tryptophan [extracellular] | several | - | SLC7A6 | 14770309, 14770310
HMR_5671 | Na+ [extracellular] + proline [cytosol] + tryptophan [extracellular] => Na+ [cytosol] + proline [extracellular] + tryptophan [cytosol] | several | - | SLC7A6 or SLC7A5 | 14770309, 14770310
HMR_5744 | Na+ [extracellular] + proline [extracellular] + tyrosine [cytosol] => Na+ [cytosol] + proline [cytosol] + tyrosine [extracellular] | several | - | SLC7A6 | 14770309, 14770310
HMR_5701 | Na+ [extracellular] + proline [cytosol] + tyrosine [extracellular] => Na+ [cytosol] + proline [extracellular] + tyrosine [cytosol] | several | - | SLC7A6 | 14770309, 14770310
HMR_5748 | Na+ [extracellular] + proline [extracellular] + valine [cytosol] => Na+ [cytosol] + proline [cytosol] + valine [extracellular] | several | - | SLC7A6 | 14770309, 14770310
HMR_5777 | Na+ [extracellular] + proline [cytosol] + valine [extracellular] => Na+ [cytosol] + proline [extracellular] + valine [cytosol] | several | - | SLC7A6 | 14770309, 14770310
HMR_5749 | Na+ [extracellular] + proline [extracellular] + threonine [cytosol] => Na+ [cytosol] + proline [cytosol] + threonine [extracellular] | several | - | SLC7A6 | 14770309, 14770310
HMR_4963 | glutamate [mitochondria] + proline [cytosol] => glutamate [cytosol] + proline [mitochondria] | several | - | - | 11004451, 8898903
HMR_4931 | cystine [extracellular] + glutamate [cytosol] => cystine [cytosol] + glutamate [extracellular] | several | - | SLC7A11 and SLC3A2 | 14770309, 14770310
HMR_4932 | glutamate [extracellular] + H+ [extracellular] + K+ [cytosol] + 3 Na+ [extracellular] => glutamate [cytosol] + H+ [cytosol] + K+ [extracellular] + 3 Na+ [cytosol] | several | - | SLC1A3 or SLC1A6 or SLC1A1 or SLC1A2 or SLC1A7 | 14530974
HMR_5332 | ATP [cytosol] + glutamate [cytosol] + H2O [cytosol] => ADP [cytosol] + glutamate [extracellular] + H+ [cytosol] + Pi [cytosol] | several | - | SLC17A6 or SLC17A7 or SLC17A8 | -
HMR_5330 | glutamate [extracellular] + Na+ [extracellular] => glutamate [cytosol] + Na+ [cytosol] | several | - | SLC1A3 or SLC1A6 or SLC1A1 or SLC1A2 or SLC1A7 or SLC6A19 or SLC25A20 | 10823827
HMR_3825 | aspartate [mitochondria] + glutamate [cytosol] + H+ [inner mitochondria] => aspartate [cytosol] + glutamate [mitochondria] + H+ [mitochondria] | several | - | SLC25A13 or SLC25A12 | 14598172, 18406340
HMR_9737 | aspartate [cytosol] => aspartate [extracellular] | several | - | - | -
HMR_5328 | aspartate [extracellular] + Na+ [extracellular] => aspartate [cytosol] + Na+ [cytosol] | several | - | SLC1A3 or SLC1A6 or SLC1A1 or SLC1A2 or SLC25A20 | 10823827
HMR_3863 | 3-sulfinoalanine [cytosol] + aspartate [mitochondria] <=> 3-sulfinoalanine [mitochondria] + aspartate [cytosol] | several | - | SLC25A13 or SLC25A12 | -
HMR 3864 | 3-sulfinoalanine [mitochondria] + glutamate [cytosol] + H+ [inner mitochondria] => 3-sulfinoalanine [cytosol] + glutamate [mitochondria] + H+ [mitochondria] | several | - | SLC25A13 or SLC25A12 | -
HMR_5447 | aspartate [extracellular] + H+ [extracellular] + K+ [cytosol] + 3 Na+ [extracellular] => aspartate [cytosol] + H+ [cytosol] + K+ [extracellular] + 3 Na+ [cytosol] | several | - | SLC1A3 or SLC1A6 or SLC1A1 or SLC1A2 or SLC1A7 | 14530974
Aspartate Intake by System Asct-1 Transporter | aspartate [extracellular] + Na+ [extracellular] + proline [cytosol] => aspartate [cytosol] + Na+ [cytosol] + proline [extracellular] | several | - | SLC1A4 | 14502423, 11824937
HMR_6373 | H+ [extracellular] + proline [extracellular] => H+ [cytosol] + proline [cytosol] | several | - | SLC36A1 or SLC36A4 or SLC36A3 or SLC36A2 | 12748860
HMR_5125 | proline [cytosol] + H+ [inner mitochondria] => H+ [mitochondria] + proline [mitochondria] | several | - | - | 11004451
HMR_5126 | proline [mitochondria] + H+ [inner mitochondria] => H+ [mitochondria] + proline [cytosol] | several | - | - | -
Transport of L-Proline   via Proton Symport, Reversible, Lysosomal | H+ [lysosome] + proline [lysosome] <=> H+ [cytosol] + proline [cytosol] | several | 1.14.11.2 | SLC36A1 | 11390972, 11959859
Transport of L-Proline, Mitochondrial | proline [cytosol] => proline [mitochondria] | several | 1.5.99.8 | - | -
Glutamate Intake by System Asct-1 Transporter | glutamate [extracellular] + Na+ [extracellular] + proline [cytosol] => glutamate [cytosol] + Na+ [cytosol] + proline [extracellular] | several | - | SLC1A4 | 14502423, 11824937
HMR_5122 | glutamate [cytosol] + H+ [cytosol] => glutamate [mitochondria] + H+ [mitochondria] | several | - | SLC25A22 or SLC25A18 | 14598172, 8132483
HMR_8888 | glutamate [cytosol] <=> glutamate [endoplasmic reticulum] | several | - | - | -
Orotate-Glutamate Antiport | glutamate [cytosol] + orotate [extracellular] <=> glutamate [extracellular] + orotate [cytosol] | several | 3.1.1.31 | SLC22A7 | -
Glutamate Transport by B0At3 | chloride [extracellular] + glutamate [extracellular] + Na+ [extracellular] => chloride [cytosol] + glutamate [cytosol] + Na+ [cytosol] | several | - | CLTRN and SLC6A18 | -
HMR_4875 | orotate [cytosol] <=> orotate [extracellular] | several | - | - | 7419607
Orotate Transporter | H+ [extracellular] + orotate [extracellular] => H+ [cytosol] + orotate [cytosol] | several | - | - | 21749716
HMR_8938 | 2 Na+ [extracellular] + proline [extracellular] => 2 Na+ [cytosol] + proline [cytosol] | several | - | SLC6A7 | -
HMR 9617 | chloride [extracellular] + Na+ [extracellular] + proline [extracellular] => chloride [cytosol] + Na+ [cytosol] + proline [cytosol] | several | - | SLC6A7 | -
Transport of L-Proline by the Apical Imino Amino Acid Transporters | chloride [extracellular] + 2 Na+ [extracellular] + proline [extracellular] => chloride [cytosol] + 2 Na+ [cytosol] + proline [cytosol] | several | - | CLTRN and SLC6A20 | 19657969, 15632147, 18195088, 18400692
HMR_5794 | Na+ [extracellular] + threonine [extracellular] + valine [cytosol] => Na+ [cytosol] + threonine [cytosol] + valine [extracellular] | several | - | SLC7A6 | 14770309, 14770310
HMR_5779 | Na+ [extracellular] + threonine [cytosol] + valine [extracellular] => Na+ [cytosol] + threonine [extracellular] + valine [cytosol] | several | - | SLC7A6 | 14770309, 14770310
Transport of L-Threonine by Atb0 Transporter | chloride [extracellular] + 2 Na+ [extracellular] + threonine [extracellular] => chloride [cytosol] + 2 Na+ [cytosol] + threonine [cytosol] | several | - | SLC6A14 | 18195088
HMR_5952 | ornithine [extracellular] + threonine [cytosol] => ornithine [cytosol] + threonine [extracellular] | several | - | SLC7A9 and SLC7A6 and SLC3A1 | 14770309, 14770310
HMR_5117 | threonine [cytosol] => threonine [mitochondria] | several | - | - | 911815, 12930836, 16288981
HMR_5089 | valine [cytosol] <=> valine [extracellular] | several | - | (SLC7A8 and SLC3A2) or SLC7A2 or SLC7A5 or SLC36A1 or SLC7A1 or SLC43A1 or SLC7A7 or SLC7A3 or SLC43A2 | 12930836, 16288981, 911815, 10049700, 10574970, 11389679, 11557028, 11564694, 12824232, 14574404
HMR_5314 | Na+ [extracellular] + valine [extracellular] => Na+ [cytosol] + valine [cytosol] | several | - | SLC6A15 or SLC6A19 or SLC6A14 | 12930836, 17322374
HMR_5529 | tryptophan [cytosol] + valine [extracellular] <=> tryptophan [extracellular] + valine [cytosol] | several | - | SLC7A5 or ABCA1 | 14770309, 14770310
HMR_5080 | tryptophan [cytosol] <=> tryptophan [extracellular] | several | - | (SLC7A8 and SLC3A2) or SLC7A2 or SLC7A5 or SLC16A10 or SLC36A1 or SLC7A1 or SLC43A1 or SLC7A7 or SLC7A3 or SLC43A2 | 12930836, 16288981, 911815, 10049700, 10574970, 11389679, 11557028, 11564694, 12824232, 14574404
HMR_5317 | Na+ [extracellular] + tryptophan [extracellular] => Na+ [cytosol] + tryptophan [cytosol] | several | - | SLC6A19 or SLC6A14 | -
HMR_5524 | tryptophan [cytosol] + tyrosine [extracellular] <=> tryptophan [extracellular] + tyrosine [cytosol] | several | - | SLC7A5 | 14770309, 14770310
HMR_5668 | Na+ [extracellular] + tryptophan [extracellular] + tyrosine [cytosol] => Na+ [cytosol] + tryptophan [cytosol] + tyrosine [extracellular] | several | - | SLC7A6 or SLC7A5 | 14770309, 14770310
HMR_5697 | Na+ [extracellular] + tryptophan [cytosol] + tyrosine [extracellular] => Na+ [cytosol] + tryptophan [extracellular] + tyrosine [cytosol] | several | - | SLC7A6 | 14770309, 14770310
HMR_5673 | Na+ [extracellular] + tryptophan [extracellular] + valine [cytosol] => Na+ [cytosol] + tryptophan [cytosol] + valine [extracellular] | several | - | SLC7A6 or SLC7A5 | 14770309, 14770310
HMR_5772 | Na+ [extracellular] + tryptophan [cytosol] + valine [extracellular] => Na+ [cytosol] + tryptophan [extracellular] + valine [cytosol] | several | - | SLC7A6 | 14770309, 14770310
Transport of L-Tryptophan by Atb0 Transporter | chloride [extracellular] + 2 Na+ [extracellular] + tryptophan [extracellular] => chloride [cytosol] + 2 Na+ [cytosol] + tryptophan [cytosol] | several | - | SLC6A14 | 18195088
Transport of 3-Hydroxy-L-Kynurenine | tryptophan [cytosol] + 3-hydroxy-L-kynurenine [extracellular] <=> 3-hydroxy-L-kynurenine [cytosol] + tryptophan [extracellular] | several | - | SLC7A5 | -
Tyrptophan Transport by B0At3 | chloride [extracellular] + Na+ [extracellular] + tryptophan [extracellular] => chloride [cytosol] + Na+ [cytosol] + tryptophan [cytosol] | several | - | CLTRN and SLC6A18 | -
HMR_5546 | tyrosine [cytosol] + valine [extracellular] <=> tyrosine [extracellular] + valine [cytosol] | several | - | SLC7A5 | 14770309, 14770310
HMR_5074 | tyrosine [cytosol] <=> tyrosine [extracellular] | several | - | (SLC7A8 and SLC3A2) or SLC7A2 or SLC7A5 or SLC16A10 or SLC36A1 or SLC7A1 or SLC43A1 or SLC7A7 or SLC7A3 or SLC43A2 | 12930836, 16288981, 911815, 10049700, 10574970, 11389679, 11557028, 11564694, 12824232, 14574404
HMR_5318 | Na+ [extracellular] + tyrosine [extracellular] => Na+ [cytosol] + tyrosine [cytosol] | several | - | SLC6A19 or SLC6A14 | -
HMR_5774 | Na+ [extracellular] + tyrosine [cytosol] + valine [extracellular] => Na+ [cytosol] + tyrosine [extracellular] + valine [cytosol] | several | - | SLC7A6 | 14770309, 14770310
HMR_5703 | Na+ [extracellular] + tyrosine [extracellular] + valine [cytosol] => Na+ [cytosol] + tyrosine [cytosol] + valine [extracellular] | several | - | SLC7A6 | 14770309, 14770310
HMR_5099 | tyrosine [cytosol] + H+ [inner mitochondria] => H+ [mitochondria] + tyrosine [mitochondria] | several | - | - | 12930836, 16288981, 911815, 10049700, 10574970, 11389679, 11557028, 11564694, 12824232, 14574404
Vesicular Transport | tyrosine [cytosol] => tyrosine [mitochondria] | several | - | - | 10049700, 10574970, 11389679, 11557028, 11564694, 12824232, 12930836, 14574404, 16288981, 911815
HMR_9598 | chloride [extracellular] + 2 Na+ [extracellular] + valine [extracellular] => chloride [cytosol] + 2 Na+ [cytosol] + valine [cytosol] | several | - | SLC6A9 or SLC6A14 | -
HMR_5951 | ornithine [extracellular] + valine [cytosol] => ornithine [cytosol] + valine [extracellular] | several | - | SLC7A9 and SLC7A6 and SLC3A1 | 14770309, 14770310
Valine Transport by B0At3 | chloride [extracellular] + Na+ [extracellular] + valine [extracellular] => chloride [cytosol] + Na+ [cytosol] + valine [cytosol] | several | - | CLTRN and SLC6A18 | -
HMR_5118 | valine [cytosol] + H+ [inner mitochondria] => H+ [mitochondria] + valine [mitochondria] | several | - | - | -
Valine Reversible Mitochondrial Transport | valine [cytosol] <=> valine [mitochondria] | several | - | - | 11004451
Transport of L-Tyrosine by Atb0 Transporter | chloride [extracellular] + 2 Na+ [extracellular] + tyrosine [extracellular] => chloride [cytosol] + 2 Na+ [cytosol] + tyrosine [cytosol] | several | - | SLC6A14 | 18195088
Tyrosine Transport by B0At3 | chloride [extracellular] + Na+ [extracellular] + tyrosine [extracellular] => chloride [cytosol] + Na+ [cytosol] + tyrosine [cytosol] | several | - | CLTRN and SLC6A18 | -
HMR_9597 | chloride [extracellular] + methionine [extracellular] + 2 Na+ [extracellular] => chloride [cytosol] + methionine [cytosol] + 2 Na+ [cytosol] | several | - | SLC6A9 or SLC6A14 | -
Methionine Transport by B0At3 | chloride [extracellular] + methionine [extracellular] + Na+ [extracellular] => chloride [cytosol] + methionine [cytosol] + Na+ [cytosol] | several | - | CLTRN and SLC6A18 | -
Transport of L-Phenylalanine by Atb0 Transporter | chloride [extracellular] + 2 Na+ [extracellular] + phenylalanine [extracellular] => chloride [cytosol] + 2 Na+ [cytosol] + phenylalanine [cytosol] | several | - | SLC6A14 | 18195088
HMR_5115 | phenylalanine [cytosol] + H+ [inner mitochondria] => H+ [mitochondria] + phenylalanine [mitochondria] | several | - | - | -
HMR_5116 | phenylalanine [mitochondria] + H+ [inner mitochondria] => H+ [mitochondria] + phenylalanine [cytosol] | several | - | - | -
Transport of Methyl-Histidine by System L Transport (Lat2) | phenylalanine [cytosol] + 3-Methylhistidine [extracellular] <=> phenylalanine [extracellular] + 3-Methylhistidine [cytosol] | several | 3.1.1.4 | - | 2506342
Transport of Methyl-Histidine by System N Transport | Na+ [cytosol] + 3-Methylhistidine [cytosol] <=> Na+ [extracellular] + 3-Methylhistidine [extracellular] | several | 3.1.1.4 | - | 2506342
Transport of Methyl-Histidine by System L Transport (Lat1) | leucine [cytosol] + 3-Methylhistidine [extracellular] <=> leucine [extracellular] + 3-Methylhistidine [cytosol] | several | 3.1.1.4 | - | 2506342
Leucine Transport by B0At3 | chloride [extracellular] + leucine [extracellular] + Na+ [extracellular] => chloride [cytosol] + leucine [cytosol] + Na+ [cytosol] | several | - | CLTRN and SLC6A18 | -
Hydrolysis of Leucylleucine | H2O + Leucylleucine <=> 2 leucine | cytosol | 3.4.13 | LAP3 | 1908238, 1931152
Transport of 3-O-Methyldopa | leucine [cytosol] + 3-O-methyldopa [extracellular] <=> 3-O-methyldopa [cytosol] + leucine [extracellular] | several | - | - | 2095572
Transport of 3-Methoxy-Tyrosine into Mitochondrial | 3-O-methyldopa [cytosol] => 3-O-methyldopa [mitochondria] | several | - | - | -
Transport of Phenylalanine by Y+Lat1 Or Y+Lat2 with Symport of H | arginine [cytosol] + H+ [extracellular] + phenylalanine [extracellular] => arginine [extracellular] + H+ [cytosol] + phenylalanine [cytosol] | several | - | (SLC7A6 and SLC3A2) or (SLC7A7 and SLC3A2) | 11546643, 18195088
Phenylalanine Transport by B0At3 | chloride [extracellular] + Na+ [extracellular] + phenylalanine [extracellular] => chloride [cytosol] + Na+ [cytosol] + phenylalanine [cytosol] | several | - | CLTRN and SLC6A18 | -
HMR_6321 | H+ [cytosol] + lysine [mitochondria] => H+ [mitochondria] + lysine [cytosol] | several | - | SLC25A15 or SLC25A2 | 14598172, 8132483
HMR_8917 | lysine [extracellular] + Na+ [extracellular] => lysine [cytosol] + Na+ [cytosol] | several | - | SLC22A5 or SLC6A14 | -
HMR_9596 | chloride [extracellular] + lysine [extracellular] + 2 Na+ [extracellular] => chloride [cytosol] + lysine [cytosol] + 2 Na+ [cytosol] | several | - | SLC6A9 or SLC6A14 | -
HMR_6325 | histidine [cytosol] + H+ [inner mitochondria] => H+ [mitochondria] + histidine [mitochondria] | several | - | SLC25A2 | -
HMR_6326 | histidine [mitochondria] + H+ [inner mitochondria] => H+ [mitochondria] + histidine [cytosol] | several | - | SLC25A2 | 14598172, 8132483
HMR_6384 | H+ [cytosol] + histidine [extracellular] + Na+ [extracellular] => H+ [extracellular] + histidine [cytosol] + Na+ [cytosol] | several | - | SLC38A5 or SLC38A2 or SLC6A14 | 12845534
HMR 9593 | chloride [extracellular] + histidine [extracellular] + 2 Na+ [extracellular] => chloride [cytosol] + histidine [cytosol] + 2 Na+ [cytosol] | several | - | SLC6A9 or SLC6A14 | -
HMR_6379 | homoserine [extracellular] + Na+ [extracellular] => homoserine [cytosol] + Na+ [cytosol] | several | - | SLC7A2 or SLC7A1 or SLC7A3 | 12845534, 10823827, 11452978, 15632147
Transport of L-Homoserine, Mitochondrial | homoserine [mitochondria] <=> homoserine [cytosol] | several | - | - | -
HMR_6383 | H+ [cytosol] + homoserine [extracellular] + Na+ [extracellular] => H+ [extracellular] + homoserine [cytosol] + Na+ [cytosol] | several | - | SLC7A2 or SLC7A1 or SLC7A3 | 12845534
HMR_4982 | sarcosine [cytosol] <=> sarcosine [extracellular] | several | - | - | 11004451, 4684694, 5096515, 7388024
HMR_8731 | sarcosine [cytosol] <=> sarcosine [mitochondria] | several | - | - | -
HMR_3850 | sarcosine [cytosol] <=> sarcosine [peroxisome] | several | - | - | -
HMR_9616 | chloride [extracellular] + glycine [extracellular] + Na+ [extracellular] => chloride [cytosol] + glycine [cytosol] + Na+ [cytosol] | several | - | SLC6A5 or SLC6A9 | -
Transport of L-Glutamine by Atb0 Transporter | chloride [extracellular] + glutamine [extracellular] + 2 Na+ [extracellular] => chloride [cytosol] + glutamine [cytosol] + 2 Na+ [cytosol] | several | - | SLC6A14 | 18195088
Glutamine Transport by B0At3 | chloride [extracellular] + glutamine [extracellular] + Na+ [extracellular] => chloride [cytosol] + glutamine [cytosol] + Na+ [cytosol] | several | - | CLTRN and SLC6A18 | -
Diffusion of Putriscine into the Endothelial Cells | putrescine [extracellular] <=> putrescine [cytosol] | several | - | - | 9505881, 11564949
HMR_4959 | putrescine [cytosol] <=> putrescine [mitochondria] | several | - | - | 1526979
Transport of Hydroxy-Proline | alanine [extracellular] + Na+ [extracellular] + trans-4-hydroxy-L-proline [cytosol] => alanine [cytosol] + Na+ [cytosol] + trans-4-hydroxy-L-proline [extracellular] | several | - | SLC1A4 | 14502423, 17475673
Transport of L-Oh-Proline by the Apical Imino Amino Acid Transporters in Kidney And Intestine | chloride [extracellular] + 2 Na+ [extracellular] + trans-4-hydroxy-L-proline [extracellular] => chloride [cytosol] + 2 Na+ [cytosol] + trans-4-hydroxy-L-proline [cytosol] | several | - | CLTRN and SLC6A20 | 19657969, 15632147, 18195088, 18400692, 19184091
Transport of Trans-4-Hydroxy-L-Proline | trans-4-hydroxy-L-proline [extracellular] <=> trans-4-hydroxy-L-proline [mitochondria] | several | - | - | -
Alanine Transport by B0At3 | alanine [extracellular] + chloride [extracellular] + Na+ [extracellular] => alanine [cytosol] + chloride [cytosol] + Na+ [cytosol] | several | - | CLTRN and SLC6A18 | -
HMR_9601 | beta-alanine [extracellular] + chloride [extracellular] + 2 Na+ [extracellular] => beta-alanine [cytosol] + chloride [cytosol] + 2 Na+ [cytosol] | several | - | SLC6A6 or SLC6A9 or SLC6A14 | -
HMR_7736 | ATP [cytosol] + 3 beta-alanine [cytosol] + H2O [cytosol] => ADP [cytosol] + 3 beta-alanine [extracellular] + H+ [cytosol] + Pi [cytosol] | several | - | SLC32A1 | -
HMR_4952 | beta-alanine [extracellular] => beta-alanine [cytosol] | several | - | - | 10721894, 11787643, 12269802, 12504794, 16955229, 17401668, 18599538, 3132542, 487087, 551321, 6418146, 7731061, 8010975, 8382624, 8654117, 8899554, 911815, 917262
HMR_4953 | beta-alanine [cytosol] <=> beta-alanine [mitochondria] | several | - | - | 10721894, 11787643, 12269802, 12504794, 16955229, 17401668, 18599538, 3132542, 487087, 551321, 6418146, 7731061, 8010975, 8382624, 8654117, 8899554, 911815, 917262
B-Alanine Secretion via Secretory Vesicle (ATP Driven) | ATP [cytosol] + beta-alanine [cytosol] + H2O [cytosol] => ADP [cytosol] + beta-alanine [extracellular] + H+ [cytosol] + Pi [cytosol] | several | 2.3.1.65 | SLC32A1 | 12750892, 15383652
HMR 9602 | beta-alanine [extracellular] + 2 chloride [extracellular] + 3 Na+ [extracellular] => beta-alanine [cytosol] + 2 chloride [cytosol] + 3 Na+ [cytosol] | several | - | SLC6A12 | -
Transport of Beta Alanine by Pat1 in Renal And Intestinal Cells | beta-alanine [extracellular] + H+ [extracellular] => beta-alanine [cytosol] + H+ [cytosol] | several | - | SLC36A1 | 17123464, 18400692, 15345686, 18195088
HMR 9603 | betaine [extracellular] + 2 chloride [extracellular] + 3 Na+ [extracellular] => betaine [cytosol] + 2 chloride [cytosol] + 3 Na+ [cytosol] | several | - | SLC6A12 | -
HMR 9613 | 4-aminobutyrate [extracellular] + chloride [extracellular] + 2 Na+ [extracellular] => 4-aminobutyrate [cytosol] + chloride [cytosol] + 2 Na+ [cytosol] | several | - | SLC6A13 or SLC6A11 or SLC6A1 | -
HMR 9620 | chloride [extracellular] + choline [extracellular] + Na+ [extracellular] => chloride [cytosol] + choline [cytosol] + Na+ [cytosol] | several | - | SLC5A7 | -
HMR_4954 | choline [cytosol] <=> choline [extracellular] | several | - | SLC44A1 or SLC22A2 or SLC44A2 or SLC44A5 or SLC44A3 or SLC22A1 or SLC22A5 or SLC44A4 | 16636297, 18632827, 8707261
HMR_7734 | choline [extracellular] + Na+ [extracellular] => choline [cytosol] + Na+ [cytosol] | several | - | SLC5A7 | -
HMR_8657 | choline [cytosol] <=> choline [mitochondria] | several | - | - | -
HMR_8361 | choline [cytosol] <=> choline [nucleus] | several | - | - | -
HMR_8524 | choline [cytosol] <=> choline [Golgi apparatus] | several | - | - | -
HMR_8526 | choline [cytosol] <=> choline [endoplasmic reticulum] | several | - | - | -
Chloride Transport via Hydroxide Antiport (2:1) | 2 chloride [extracellular] + H2O [cytosol] => 2 chloride [cytosol] + H2O [extracellular] | several | 2.7.3.2 | SLC26A6 | 12759755
Neurotransmitter:Sodium Symporter (Nss) Tcdb:2.A.22.3.3 | chloride [extracellular] + Na+ [extracellular] + taurine [extracellular] => chloride [cytosol] + Na+ [cytosol] + taurine [cytosol] | several | 2.3.1.86 | SLC6A6 | 12719981
HMR_4986 | taurine [cytosol] <=> taurine [peroxisome] | several | - | SLC6A6 | -
HMR_5452 | Na+ [cytosol] + taurine [cytosol] <=> Na+ [peroxisome] + taurine [peroxisome] | several | - | SLC6A6 | -
Secretion of Taurine | taurine [cytosol] => taurine [extracellular] | several | - | - | 14992263
HMR_5451 | 2 Na+ [extracellular] + taurine [extracellular] => 2 Na+ [cytosol] + taurine [cytosol] | several | - | SLC6A6 | -
Transport of Taurine by Pat1 | H+ [extracellular] + taurine [extracellular] => H+ [cytosol] + taurine [cytosol] | several | - | SLC36A1 | 19074966, 18195088, 18400692, 15345686, 17123464
Transport of Guanidinoacetic Acid | chloride [extracellular] + 2 Na+ [extracellular] + guanidinoacetate [extracellular] => chloride [cytosol] + guanidinoacetate [cytosol] + 2 Na+ [cytosol] | several | - | - | -
Transport of Guanidinoacetic Acid | guanidinoacetate [extracellular] <=> guanidinoacetate [cytosol] | several | - | - | -
Transport of L-Cysteate, Diffusion | L-cysteate [cytosol] => L-cysteate [mitochondria] | several | - | - | -
HMR 7903 | malonate [cytosol] <=> malonate [extracellular] | several | - | - | -
Facilitated Diffusion | L-carnitine [cytosol] + linoleic-carnitine [peroxisome] => L-carnitine [peroxisome] + linoleic-carnitine [cytosol] | several | - | - | 14598172, 1735445, 18406340, 1988962, 2351134, 2355017, 6361812, 7892212, 8132483
Transport of Linoleyl Carnitine, Sodium Symport | linoleic-carnitine [cytosol] + Na+ [cytosol] <=> Na+ [extracellular] + linoleic-carnitine [extracellular] | several | 3.1.1.4 | - | -
Transport of Linoleyl Carnitine, Diffusion | linoleic-carnitine [cytosol] <=> linoleic-carnitine [extracellular] | several | - | - | -
Transport of Linoleyl Carnitine | linoleic-carnitine [extracellular] <=> linoleic-carnitine [cytosol] | several | - | - | -
Facilitated Diffusion | L-carnitine [cytosol] + arachidonyl-carnitine [peroxisome] => arachidonyl-carnitine [cytosol] + L-carnitine [peroxisome] | several | - | - | 14598172, 1735445, 18406340, 1988962, 2351134, 2355017, 6361812, 7892212, 8132483
Utilized Transport | L-carnitine [endoplasmic reticulum] + oleate [cytosol] <=> L-carnitine [cytosol] + oleate [endoplasmic reticulum] | several | - | - | 17466261
Utilized Transport | L-carnitine [endoplasmic reticulum] + stearidonic acid [cytosol] <=> L-carnitine [cytosol] + stearidonic acid [endoplasmic reticulum] | several | - | - | 17466261
Utilized Transport | L-carnitine [endoplasmic reticulum] + linoleate [cytosol] <=> L-carnitine [cytosol] + linoleate [endoplasmic reticulum] | several | - | - | 17466261
Utilized Transport | gamma-linolenate [endoplasmic reticulum] + L-carnitine [cytosol] => gamma-linolenate [cytosol] + L-carnitine [endoplasmic reticulum] | several | - | - | 17466261
HMR_0403 | ATP [cytosol] + gamma-linolenate [cytosol] + H2O [cytosol] => ADP [cytosol] + gamma-linolenate [extracellular] + H+ [cytosol] + Pi [cytosol] | several | - | ABCA1 | 16858612
HMR_0400 | gamma-linolenate [extracellular] => gamma-linolenate [cytosol] | several | - | SLC27A6 or FABP3 or SLC27A1 or CD36 or SLC27A3 or FABP2 or FABP1 or FABP7 or FABP5 or SLC27A4 or FABP6 or FABP4 or FABP12 or FABP9 | 12883891, 12856180, 11023036, 1554704, 18021224, 4553030, 793184, 8725559, 8781017, 12739169
Utilized Transport | L-carnitine [endoplasmic reticulum] + palmitolate [cytosol] <=> L-carnitine [cytosol] + palmitolate [endoplasmic reticulum] | several | - | - | 17466261
Utilized Transport | L-carnitine [cytosol] + linolenate [endoplasmic reticulum] => L-carnitine [endoplasmic reticulum] + linolenate [cytosol] | several | - | - | 17466261
HMR_0351 | ATP [cytosol] + H2O [cytosol] + linolenate [cytosol] => ADP [cytosol] + H+ [cytosol] + linolenate [extracellular] + Pi [cytosol] | several | - | ABCA1 | 16858612
HMR_0348 | linolenate [extracellular] => linolenate [cytosol] | several | - | SLC27A6 or FABP3 or SLC27A1 or CD36 or SLC27A3 or FABP2 or FABP1 or FABP7 or FABP5 or SLC27A4 or FABP6 or FABP4 or FABP12 or FABP9 | 12883891, 12856180, 11023036, 1554704, 18021224, 4553030, 793184, 8725559, 8781017, 12739169
Utilized Transport | dihomo-gamma-linolenate [endoplasmic reticulum] + L-carnitine [cytosol] => dihomo-gamma-linolenate [cytosol] + L-carnitine [endoplasmic reticulum] | several | - | - | 17466261
HMR_0407 | ATP [cytosol] + dihomo-gamma-linolenate [cytosol] + H2O [cytosol] => ADP [cytosol] + dihomo-gamma-linolenate [extracellular] + H+ [cytosol] + Pi [cytosol] | several | - | ABCA1 | 16858612
HMR_0404 | dihomo-gamma-linolenate [extracellular] => dihomo-gamma-linolenate [cytosol] | several | - | SLC27A6 or FABP3 or SLC27A1 or CD36 or SLC27A3 or FABP2 or FABP1 or FABP7 or FABP5 or SLC27A4 or FABP6 or FABP4 or FABP12 or FABP9 | 12856180, 12883891, 11023036, 1554704, 18021224, 4553030, 793184, 8725559, 8781017, 12739169
Transport of Hexadecenoate (N-C16:1) via Carnitine Antiport | L-carnitine [extracellular] + palmitolate [cytosol] <=> L-carnitine [cytosol] + palmitolate [extracellular] | several | 2.7.8.27 | - | 22041191
HMR_0225 | palmitolate [extracellular] => palmitolate [cytosol] | several | - | SLC27A6 or FABP3 or SLC27A1 or CD36 or SLC27A3 or FABP2 or FABP1 or FABP7 or FABP5 or SLC27A4 or FABP6 or FABP4 or FABP12 or FABP9 | 12856180, 12883891, 11023036, 1554704, 18021224, 4553030, 793184, 8725559, 8781017, 12739169
HMR_0231 | ATP [cytosol] + H2O [cytosol] + palmitolate [cytosol] => ADP [cytosol] + H+ [cytosol] + palmitolate [extracellular] + Pi [cytosol] | several | - | ABCA1 | 16858612
Transport of Octadecenoyl Coeznyme A into the Enterocytes | 2 oleate [cytosol] <=> 2 oleate [endoplasmic reticulum] | several | - | FABP1 | 9555061, 9054409, 9082452
Palmitate Er Export | palmitate [endoplasmic reticulum] => palmitate [cytosol] | several | - | - | -
HMR_0224 | ATP [cytosol] + H2O [cytosol] + palmitate [cytosol] => ADP [cytosol] + H+ [cytosol] + palmitate [extracellular] + Pi [cytosol] | several | - | ABCA1 | 16858612
HMR_0216 | palmitate [extracellular] => palmitate [cytosol] | several | - | SLC27A6 or FABP3 or SLC27A1 or CD36 or SLC27A3 or FABP2 or FABP1 or FABP7 or FABP5 or SLC27A4 or FABP6 or FABP4 or FABP12 or FABP9 | 12883891, 12856180, 11023036, 1554704, 18021224, 4553030, 793184, 8725559, 8781017, 12739169
ATP-Binding Cassette (ABC) Tcdb:3.A.1.203.3 | ATP [cytosol] + H2O [cytosol] + palmitate [cytosol] => ADP [cytosol] + H+ [cytosol] + palmitate [peroxisome] + Pi [cytosol] | several | - | ABCD1 | 18619829
HMR_9678 | palmitate [peroxisome] => palmitate [cytosol] | several | - | - | -
HMR_8939 | Na+ [extracellular] + palmitate [extracellular] => Na+ [cytosol] + palmitate [cytosol] | several | 6.2.1.- | SLC27A6 or SLC27A1 or SLC27A3 or SLC27A4 | -
Transport of Hexadecanoate | ATP [cytosol] + CoA [cytosol] + palmitate [extracellular] => AMP [cytosol] + palmitoyl-CoA [cytosol] + PPi [cytosol] | several | 6.2.1.3 | SLC27A4 | 10518211, 20086080, 12856180
HMR_3011 | ATP [cytosol] + H2O [cytosol] + palmitoyl-CoA [cytosol] => ADP [cytosol] + H+ [cytosol] + palmitoyl-CoA [peroxisome] + Pi [cytosol] | several | - | IDH3G or PDZD4 or ABCD1 or SLC6A8 or PNCK or DUSP9 or SSR4 or SRPK3 or BCAP31 or PLXNB3 or L1CAM | 18619829
Fatty Acid Intracellular Transport | palmitoyl-CoA [cytosol] <=> palmitoyl-CoA [peroxisome] | several | - | - | -
Transport of Palmitoyl Coenzyme A | 2 palmitoyl-CoA [cytosol] <=> 2 palmitoyl-CoA [endoplasmic reticulum] | several | - | FABP1 | 9555061, 9054409, 9082452
ATP-Binding Cassette (ABC) Tcdb:3.A.1.203.3 | arachidonate [cytosol] + ATP [cytosol] + H2O [cytosol] => ADP [cytosol] + arachidonate [peroxisome] + H+ [cytosol] + Pi [cytosol] | several | - | ABCD1 | 18619829
HMR_8943 | arachidonate [extracellular] + Na+ [extracellular] => arachidonate [cytosol] + Na+ [cytosol] | several | 6.2.1.- | SLC27A6 or SLC27A1 or SLC27A3 or SLC27A4 | -
Arachidonate (N-C18:1) Transport by FATP | arachidonate [extracellular] + ATP [cytosol] + CoA [cytosol] => AMP [cytosol] + arachidonyl-CoA [cytosol] + PPi [cytosol] | several | - | SLC27A1 or SLC27A4 | -
HMR_3014 | arachidonyl-CoA [cytosol] + ATP [cytosol] + H2O [cytosol] => ADP [cytosol] + arachidonyl-CoA [peroxisome] + H+ [cytosol] + Pi [cytosol] | several | - | IDH3G or PDZD4 or ABCD1 or SLC6A8 or PNCK or DUSP9 or SSR4 or SRPK3 or BCAP31 or PLXNB3 or L1CAM | 18619829
Fatty Acid Intracellular Transport | arachidonyl-CoA [cytosol] <=> arachidonyl-CoA [peroxisome] | several | 2.3.1.21 | - | -
HMR_8660 | cholate [extracellular] + 2 Na+ [extracellular] => cholate [cytosol] + 2 Na+ [cytosol] | several | - | SLC10A1 or SLC10A2 | -
Cholate Coenzyme A Ligase | cholate [mitochondria] => cholate [cytosol] | several | 6.2.1.7 | SLC27A5 or SLC27A2 | 12543708
HMR_1679 | 5beta-cholestane-3alpha,7alpha-diol [cytosol] <=> 5beta-cholestane-3alpha,7alpha-diol [mitochondria] | several | - | - | 12543708
HMR_1694 | 3alpha,7alpha-dihydroxy-5beta-cholestanate [cytosol] <=> 3alpha,7alpha-dihydroxy-5beta-cholestanate [mitochondria] | several | 2.3.1.176, 2.3.1.16 | ACAA1 or HADHB or MYO5B or ACAA2 | 12543708
Lipid, Flip-Flop Intracellular Transport | 3alpha,7alpha-dihydroxy-5beta-cholestanate [mitochondria] <=> 3alpha,7alpha-dihydroxy-5beta-cholestanate [peroxisome] | several | 4.1.1.34 | - | 12840657
HMR_1695 | 3alpha,7alpha-dihydroxy-5beta-cholestanate [cytosol] <=> 3alpha,7alpha-dihydroxy-5beta-cholestanate [endoplasmic reticulum] | several | - | - | 12543708
HMR_1696 | 3alpha,7alpha-dihydroxy-5beta-cholestanate [cytosol] + ATP [cytosol] + H2O [cytosol] => 3alpha,7alpha-dihydroxy-5beta-cholestanate [peroxisome] + ADP [cytosol] + H+ [cytosol] + Pi [cytosol] | several | - | ABCD3 | 17173541
HMR 1701 | 25(R)DHCA-CoA [cytosol] <=> 25(R)DHCA-CoA [peroxisome] | several | - | - | 12543708
HMR_1702 | 25(R)DHCA-CoA [endoplasmic reticulum] + 2 ATP [endoplasmic reticulum] + 2 H2O [endoplasmic reticulum] => 25(R)DHCA-CoA [peroxisome] + 2 ADP [endoplasmic reticulum] + 2 H+ [endoplasmic reticulum] + 2 Pi [endoplasmic reticulum] | several | - | - | 12543708, 17034878
HMR_1717 | chenodeoxycholoyl-CoA [cytosol] <=> chenodeoxycholoyl-CoA [peroxisome] | several | - | - | 10884298, 6469982
HMR_1725 | chenodeoxycholoyl-CoA [cytosol] <=> chenodeoxycholoyl-CoA [endoplasmic reticulum] | several | - | - | 10884298, 6469982
HMR 1744 | 5beta-cholestan-3alpha,7alpha,12alpha,24(S)-tetrol [cytosol] => 5beta-cholestan-3alpha,7alpha,12alpha,24(S)-tetrol [mitochondria] | several | - | - | 12543708
HMR 1745 | 5beta-cholestan-3alpha,7alpha,24(S)-triol [cytosol] => 5beta-cholestan-3alpha,7alpha,24(S)-triol [mitochondria] | several | - | - | 12543708
HMR 1752 | tetraHCA [mitochondria] => tetraHCA [cytosol] | several | - | - | 12543708
HMR 1753 | 3,7,24THCA [mitochondria] => 3,7,24THCA [cytosol] | several | - | - | 12543708
HMR 1758 | 25(R)TetraHCA-CoA [cytosol] => 25(R)TetraHCA-CoA [peroxisome] | several | - | - | 12543708
HMR 1759 | 3,7,24THCA-CoA [cytosol] => 3,7,24THCA-CoA [peroxisome] | several | - | - | 12543708
HMR 1764 | 27-hydroxycholesterol [cytosol] <=> 27-hydroxycholesterol [mitochondria] | several | - | - | -
HMR_1772 | 5beta-cholestane-3alpha,7alpha,12alpha,26-tetrol [cytosol] <=> 5beta-cholestane-3alpha,7alpha,12alpha,26-tetrol [mitochondria] | several | - | - | 12543708
HMR_1774 | 5beta-cholestane-3alpha,7alpha,26-triol [cytosol] => 5beta-cholestane-3alpha,7alpha,26-triol [mitochondria] | several | - | - | 12543708
HMR_1854 | chenodiol [cytosol] <=> chenodiol [endoplasmic reticulum] | several | - | - | 15975683
HMR_1857 | 2 ATP [peroxisome] + 2 H2O [peroxisome] + taurocholate [peroxisome] => 2 ADP [peroxisome] + 2 H+ [peroxisome] + 2 Pi [peroxisome] + taurocholate [extracellular] | several | - | - | 12663868, 14716480, 15209530, 15297262, 1599411, 17416343, 9068608
HMR_1855 | Na+ [extracellular] + taurocholate [extracellular] => Na+ [cytosol] + taurocholate [cytosol] | several | - | SLC10A1 | 6469982
Bile Acid Transport by ABCa8 | ATP [cytosol] + H2O [cytosol] + taurocholate [extracellular] => ADP [cytosol] + H+ [cytosol] + Pi [cytosol] + taurocholate [cytosol] | several | - | ABCA8 | -
HMR_1861 | 2 ATP [peroxisome] + 2 H2O [peroxisome] + taurochenodeoxycholate [peroxisome] => 2 ADP [peroxisome] + 2 H+ [peroxisome] + 2 Pi [peroxisome] + taurochenodeoxycholate [extracellular] | several | - | - | 15297262, 17416343
Bile Acid Intracellular Transport | taurochenodeoxycholate [extracellular] <=> taurochenodeoxycholate [cytosol] | several | 4.2.1.17 | - | -